# Metabolic pathways - Schizophyllum commune (part 3 of 9)
KEGG pathway scm01100
Organism: Schizophyllum commune (Eukaryotes > Fungi > Basidiomycetes > Agaricomycetes)
Derived from the reference map by orthology, which does not show that the pathway is active here.

## Formaldehyde assimilation, xylulose monophosphate pathway (module M00344, complete in this genome)
(2) Glycerone <=> Glycerone phosphate. ATP + Glycerone <=> ADP + Glycerone phosphate (R01011, EC 2.7.1.29). Catalysed by triose/dihydroxyacetone kinase / FAD-AMP lyase (cyclizing): SCHCODRAFT_02545094 (SCHCO_02545094), SCHCODRAFT_02619084 (SCHCO_02619084).
(3) Glycerone phosphate <=> D-Fructose 1,6-bisphosphate. Reaction R01068 (SCHCODRAFT_02615209, SCHCODRAFT_02629535), as in step 4 of module M00001.
(4) D-Fructose 1,6-bisphosphate <=> D-Fructose 6-phosphate. Reaction R00762 (SCHCODRAFT_02607718), as in step 8 of module M00003.

## Glycine cleavage system (module M00621, complete in this genome)
(1) Glycine + Lipoylprotein <=> [Protein]-S8-aminomethyldihydrolipoyllysine + CO2 (R03425, EC 1.4.4.2). Catalysed by glycine cleavage system P protein (glycine dehydrogenase): SCHCODRAFT_02610942 (SCHCO_02610942).
(2) [Protein]-S8-aminomethyldihydrolipoyllysine + Tetrahydrofolate <=> Dihydrolipoylprotein + 5,10-Methylenetetrahydrofolate + Ammonia (R04125, EC 2.1.2.10). Catalysed by glycine cleavage system T protein (aminomethyltransferase): SCHCODRAFT_02632191 (SCHCO_02632191).
(3) Dihydrolipoylprotein <=> Lipoylprotein. Dihydrolipoylprotein + NAD+ <=> Lipoylprotein + NADH + H+ (R03815, EC 1.8.1.4). Catalysed by dihydrolipoyl dehydrogenase: SCHCODRAFT_02643648.
(4) From the substrate of step 2: Glycine + Tetrahydrofolate <=> Ammonia + 5,10-Methylenetetrahydrofolate. Glycine + Tetrahydrofolate + NAD+ <=> 5,10-Methylenetetrahydrofolate + Ammonia + CO2 + NADH + H+ (R01221, EC 1.4.1.27). Catalysed by glycine cleavage system P protein (glycine dehydrogenase): SCHCODRAFT_02610942; dihydrolipoyl dehydrogenase: SCHCODRAFT_02643648; glycine cleavage system T protein (aminomethyltransferase): SCHCODRAFT_02632191; glycine cleavage system H protein: SCHCODRAFT_01166989 (SCHCO_01166989).

## Galactose degradation, Leloir pathway, galactose => alpha-D-glucose-1P (module M00632, complete in this genome)
(1) D-Galactose <=> alpha-D-Galactose (R10619, EC 5.1.3.3). Catalysed by aldose 1-epimerase: SCHCODRAFT_02598960 (SCHCO_02598960), SCHCODRAFT_02636215 (SCHCO_02636215).
(2) alpha-D-Galactose <=> alpha-D-Galactose 1-phosphate. ATP + alpha-D-Galactose <=> ADP + alpha-D-Galactose 1-phosphate (R01092, EC 2.7.1.6). Catalysed by galactokinase: SCHCODRAFT_02642646 (SCHCO_02642646).
(3) alpha-D-Galactose 1-phosphate + UDP-glucose <=> UDP-alpha-D-galactose + D-Glucose 1-phosphate. UDP-glucose + alpha-D-Galactose 1-phosphate <=> D-Glucose 1-phosphate + UDP-alpha-D-galactose (R00955, EC 2.7.7.12). Catalysed by UDPglucose--hexose-1-phosphate uridylyltransferase: SCHCODRAFT_02682976 (SCHCO_02682976).
(4) UDP-alpha-D-galactose <=> UDP-glucose. UDP-glucose <=> UDP-alpha-D-galactose (R00291, EC 5.1.3.2). Catalysed by UDP-glucose 4-epimerase: SCHCODRAFT_02487620 (SCHCO_02487620), SCHCODRAFT_02625256 (SCHCO_02625256).

## Leucine biosynthesis, 2-oxoisovalerate => 2-oxoisocaproate (module M00432, complete in this genome)
(1) 3-Methyl-2-oxobutanoic acid + Acetyl-CoA <=> alpha-Isopropylmalate. alpha-Isopropylmalate + CoA <=> Acetyl-CoA + 3-Methyl-2-oxobutanoic acid + H2O (R01213, EC 2.3.3.13). Catalysed by 2-isopropylmalate synthase: SCHCODRAFT_02607916 (SCHCO_02607916).
(2) alpha-Isopropylmalate => (2R,3S)-3-Isopropylmalate. alpha-Isopropylmalate <=> 2-Isopropylmaleate + H2O (R03968, EC 4.2.1.33). Catalysed by 3-isopropylmalate dehydratase: SCHCODRAFT_02540071 (SCHCO_02540071). Then: (2R,3S)-3-Isopropylmalate <=> 2-Isopropylmaleate + H2O (R04001, EC 4.2.1.33). Catalysed by 3-isopropylmalate dehydratase: SCHCODRAFT_02540071.
(3) (2R,3S)-3-Isopropylmalate <=> 4-Methyl-2-oxopentanoate. (2R,3S)-3-Isopropylmalate + NAD+ <=> (2S)-2-Isopropyl-3-oxosuccinate + NADH + H+ (R04426, EC 1.1.1.85). Catalysed by 3-isopropylmalate dehydrogenase: SCHCODRAFT_02623266 (SCHCO_02623266). Then: 4-Methyl-2-oxopentanoate + CO2 <=> (2S)-2-Isopropyl-3-oxosuccinate (R01652). Non-enzymatic.

## Fatty acid biosynthesis, initiation (module M00082, complete in this genome)
(1) Acetyl-CoA <=> Malonyl-CoA. ATP + Acetyl-CoA + HCO3- <=> ADP + Orthophosphate + Malonyl-CoA (R00742, EC 6.4.1.2). Catalysed by acetyl-CoA carboxylase / biotin carboxylase 1: SCHCODRAFT_02618594 (SCHCO_02618594).
(2) Malonyl-CoA <=> Malonyl-[acyl-carrier protein]. Malonyl-CoA + Acyl-carrier protein <=> CoA + Malonyl-[acyl-carrier protein] (R01626, EC 2.3.1.86). Catalysed by fatty acid synthase subunit beta, fungi type: SCHCODRAFT_01176814, SCHCODRAFT_0235165, SCHCODRAFT_02627311.
(3) From the substrate of step 1: Acetyl-CoA <=> Acetyl-[acyl-carrier protein]. Acetyl-CoA + Acyl-carrier protein <=> CoA + Acetyl-[acyl-carrier protein] (R01624, EC 2.3.1.86). Catalysed by fatty acid synthase subunit beta, fungi type: SCHCODRAFT_01176814, SCHCODRAFT_0235165, SCHCODRAFT_02627311.
(4) Acetyl-[acyl-carrier protein] + Malonyl-[acyl-carrier protein] <=> Acetoacetyl-[acp]. Reaction R04355 (SCHCODRAFT_01176814, SCHCODRAFT_0235165, SCHCODRAFT_02627311), as in step 1 of module M00083.

## UDP-GlcNAc biosynthesis, eukaryotes, Fru-6P => UDP-GlcNAc (module M00892, complete in this genome)
(1) D-Fructose 6-phosphate <=> D-Glucosamine 6-phosphate. L-Glutamine + D-Fructose 6-phosphate <=> L-Glutamate + D-Glucosamine 6-phosphate (R00768, EC 2.6.1.16). Catalysed by glutamine---fructose-6-phosphate transaminase (isomerizing): SCHCODRAFT_02637886 (SCHCO_02637886).
(2) D-Glucosamine 6-phosphate <=> N-Acetyl-D-glucosamine 6-phosphate. Acetyl-CoA + D-Glucosamine 6-phosphate <=> CoA + N-Acetyl-D-glucosamine 6-phosphate (R02058, EC 2.3.1.4). Catalysed by glucosamine-phosphate N-acetyltransferase: SCHCODRAFT_02642193 (SCHCO_02642193).
(3) N-Acetyl-D-glucosamine 6-phosphate <=> N-Acetyl-alpha-D-glucosamine 1-phosphate (R08193, EC 5.4.2.3). Catalysed by phosphoacetylglucosamine mutase: SCHCODRAFT_02612302 (SCHCO_02612302).
(4) N-Acetyl-alpha-D-glucosamine 1-phosphate <=> UDP-N-acetyl-alpha-D-glucosamine. UTP + N-Acetyl-alpha-D-glucosamine 1-phosphate <=> Diphosphate + UDP-N-acetyl-alpha-D-glucosamine (R00416, EC 2.7.7.23). Catalysed by UDP-N-acetylglucosamine/UDP-N-acetylgalactosamine diphosphorylase: SCHCODRAFT_02684219 (SCHCO_02684219).

## Proline metabolism (module M00972, complete in this genome)
(1) L-Ornithine <=> L-Glutamate 5-semialdehyde. L-Ornithine + 2-Oxoglutarate <=> L-Glutamate 5-semialdehyde + L-Glutamate (R00667, EC 2.6.1.13). Catalysed by ornithine--oxo-acid transaminase: SCHCODRAFT_02621621 (SCHCO_02621621).
(2) L-Glutamate 5-semialdehyde <=> (S)-1-Pyrroline-5-carboxylate. L-Glutamate 5-semialdehyde <=> (S)-1-Pyrroline-5-carboxylate + H2O (R03314). Non-enzymatic.
(3) (S)-1-Pyrroline-5-carboxylate <=> L-Proline. L-Proline + NAD+ <=> (S)-1-Pyrroline-5-carboxylate + NADH + H+ (R01248, EC 1.5.1.2). Catalysed by pyrroline-5-carboxylate reductase: SCHCODRAFT_02606221 (SCHCO_02606221). Alternatively: L-Proline + NADP+ <=> (S)-1-Pyrroline-5-carboxylate + NADPH + H+ (R01251, EC 1.5.1.2). Catalysed by pyrroline-5-carboxylate reductase: SCHCODRAFT_02606221.
(4) L-Proline <=> (S)-1-Pyrroline-5-carboxylate. L-Proline + Quinone <=> (S)-1-Pyrroline-5-carboxylate + Hydroquinone (R01253, EC 1.5.5.2). Catalysed by proline dehydrogenase: SCHCODRAFT_02608316 (SCHCO_02608316).

## Tyrosine biosynthesis, chorismate => HPP => tyrosine (module M00025, complete in this genome)
(1) Chorismate <=> Prephenate (R01715, EC 5.4.99.5). Catalysed by chorismate mutase: SCHCODRAFT_02615676 (SCHCO_02615676).
(2) Prephenate <=> 3-(4-Hydroxyphenyl)pyruvate. Prephenate + NADP+ <=> 3-(4-Hydroxyphenyl)pyruvate + CO2 + NADPH + H+ (R01730, EC 1.3.1.13). Catalysed by prephenate dehydrogenase (NADP+): SCHCODRAFT_02631237 (SCHCO_02631237).
(3) 3-(4-Hydroxyphenyl)pyruvate <=> L-Tyrosine. L-Tyrosine + 2-Oxoglutarate <=> 3-(4-Hydroxyphenyl)pyruvate + L-Glutamate (R00734, EC 2.6.1.1, 2.6.1.5, 2.6.1.57, 2.6.1.9). Catalysed by histidinol-phosphate aminotransferase: SCHCODRAFT_02637813; aromatic amino acid aminotransferase I / 2-aminoadipate transaminase: SCHCODRAFT_02482695, SCHCODRAFT_02623001, SCHCODRAFT_02626718, SCHCODRAFT_02681983; aspartate aminotransferase, cytoplasmic: SCHCODRAFT_02606113 (SCHCO_02606113); aspartate aminotransferase, mitochondrial: SCHCODRAFT_02611066 (SCHCO_02611066).

## C10-C20 isoprenoid biosynthesis, non-plant eukaryotes (module M00367, complete in this genome)
(1) Dimethylallyl diphosphate + Isopentenyl diphosphate <=> Geranyl diphosphate. Dimethylallyl diphosphate + Isopentenyl diphosphate <=> Diphosphate + Geranyl diphosphate (R01658, EC 2.5.1.1). Catalysed by farnesyl diphosphate synthase: SCHCODRAFT_02620309 (SCHCO_02620309); geranylgeranyl diphosphate synthase, type III: SCHCODRAFT_02616679 (SCHCO_02616679), SCHCODRAFT_02706510 (SCHCO_02706510).
(2) Geranyl diphosphate + Isopentenyl diphosphate <=> trans,trans-Farnesyl diphosphate. Geranyl diphosphate + Isopentenyl diphosphate <=> Diphosphate + trans,trans-Farnesyl diphosphate (R02003, EC 2.5.1.10). Catalysed by farnesyl diphosphate synthase: SCHCODRAFT_02620309; geranylgeranyl diphosphate synthase, type III: SCHCODRAFT_02616679, SCHCODRAFT_02706510.
(3) trans,trans-Farnesyl diphosphate + Isopentenyl diphosphate <=> Geranylgeranyl diphosphate. trans,trans-Farnesyl diphosphate + Isopentenyl diphosphate <=> Diphosphate + Geranylgeranyl diphosphate (R02061, EC 2.5.1.29). Catalysed by geranylgeranyl diphosphate synthase, type III: SCHCODRAFT_02616679, SCHCODRAFT_02706510.

## Proline biosynthesis, glutamate => proline (module M00015, complete in this genome)
(1) L-Glutamate <=> L-Glutamyl 5-phosphate. ATP + L-Glutamate <=> ADP + L-Glutamyl 5-phosphate (R00239, EC 2.7.2.11). Catalysed by glutamate 5-kinase: SCHCODRAFT_01187679 (SCHCO_01187679).
(2) L-Glutamyl 5-phosphate <=> L-Glutamate 5-semialdehyde. L-Glutamate 5-semialdehyde + Orthophosphate + NADP+ <=> L-Glutamyl 5-phosphate + NADPH + H+ (R03313, EC 1.2.1.41). Catalysed by glutamate-5-semialdehyde dehydrogenase: SCHCODRAFT_02665190 (SCHCO_02665190).
(3) L-Glutamate 5-semialdehyde <=> (S)-1-Pyrroline-5-carboxylate. L-Glutamate 5-semialdehyde <=> (S)-1-Pyrroline-5-carboxylate + H2O (R03314). Non-enzymatic.
(4) (S)-1-Pyrroline-5-carboxylate <=> L-Proline. Reaction R01251 (SCHCODRAFT_02606221), as in step 3 of module M00972.

## Acylglycerol degradation (module M00098, complete in this genome)
(1) Triacylglycerol <=> 1,2-Diacyl-sn-glycerol. Triacylglycerol + H2O <=> 1,2-Diacyl-sn-glycerol + Fatty acid (R02250, EC 3.1.1.3). Catalysed by triacylglycerol lipase: SCHCODRAFT_01122941 (SCHCO_01122941), SCHCODRAFT_02610509 (SCHCO_02610509); lipase ATG15: SCHCODRAFT_02604104 (SCHCO_02604104), SCHCODRAFT_02605524 (SCHCO_02605524), SCHCODRAFT_02684249 (SCHCO_02684249).
(2) 1,2-Diacyl-sn-glycerol <=> 1-Acylglycerol. 1,2-Diacyl-sn-glycerol + H2O <=> 1-Acylglycerol + Fatty acid (R02687, EC 3.1.1.3). Catalysed by triacylglycerol lipase: SCHCODRAFT_01122941, SCHCODRAFT_02610509; lipase ATG15: SCHCODRAFT_02604104, SCHCODRAFT_02605524, SCHCODRAFT_02684249.
(3) 1-Acylglycerol <=> Glycerol. 1-Acylglycerol + H2O <=> Glycerol + Fatty acid (R01351, EC 3.1.1.23). Catalysed by acylglycerol lipase: SCHCODRAFT_02506712 (SCHCO_02506712).

## UDP-Glc biosynthesis, Glc => UDP-Glc (module M00549, complete in this genome)
(1) alpha-D-Glucose <=> alpha-D-Glucose 6-phosphate. Reaction R01786 (SCHCODRAFT_02616310, SCHCODRAFT_02624360), as in step 1 of module M00001.
(2) alpha-D-Glucose 6-phosphate <=> D-Glucose 1-phosphate. D-Glucose 1-phosphate <=> alpha-D-Glucose 6-phosphate (R00959, EC 5.4.2.2). Catalysed by phosphoglucomutase: SCHCODRAFT_076183 (SCHCO_076183).
(3) D-Glucose 1-phosphate <=> UDP-glucose. UTP + D-Glucose 1-phosphate <=> Diphosphate + UDP-glucose (R00289, EC 2.7.7.9). Catalysed by UTP--glucose-1-phosphate uridylyltransferase: SCHCODRAFT_02509686 (SCHCO_02509686), SCHCODRAFT_02635040 (SCHCO_02635040).

## Pectin degradation (module M00081, complete in this genome)
(1) Pectin <=> Pectate. Pectin + n H2O <=> n Methanol + Pectate (R02362, EC 3.1.1.11). Catalysed by pectinesterase: SCHCODRAFT_02614029 (SCHCO_02614029).
(2) Pectate <=> Digalacturonate. Pectate + H2O <=> Digalacturonate + Pectate (R02360, EC 3.2.1.15). Catalysed by polygalacturonase: SCHCODRAFT_02492671 (SCHCO_02492671).
(3) Digalacturonate <=> D-Galacturonate. Digalacturonate + H2O <=> 2 D-Galacturonate (R07413, EC 3.2.1.67). Catalysed by galacturan 1,4-alpha-galacturonidase: SCHCODRAFT_02507164 (SCHCO_02507164).

## Phosphatidylcholine (PC) biosynthesis, PE => PC (module M00091, complete in this genome)
(1) Phosphatidylethanolamine <=> Phosphatidyl-N-methylethanolamine. S-Adenosyl-L-methionine + Phosphatidylethanolamine <=> S-Adenosyl-L-homocysteine + Phosphatidyl-N-methylethanolamine (R02056, EC 2.1.1.17). Catalysed by phosphatidylethanolamine/phosphatidyl-N-methylethanolamine N-methyltransferase: SCHCODRAFT_02615011 (SCHCO_02615011); phosphatidylethanolamine N-methyltransferase: SCHCODRAFT_02639451 (SCHCO_02639451).
(2) Phosphatidyl-N-methylethanolamine <=> Phosphatidyl-N-dimethylethanolamine. S-Adenosyl-L-methionine + Phosphatidyl-N-methylethanolamine <=> S-Adenosyl-L-homocysteine + Phosphatidyl-N-dimethylethanolamine (R03424, EC 2.1.1.71). Catalysed by phosphatidylethanolamine/phosphatidyl-N-methylethanolamine N-methyltransferase: SCHCODRAFT_02615011.
(3) Phosphatidyl-N-dimethylethanolamine <=> Phosphatidylcholine. S-Adenosyl-L-methionine + Phosphatidyl-N-dimethylethanolamine <=> S-Adenosyl-L-homocysteine + Phosphatidylcholine (R01320, EC 2.1.1.71). Catalysed by phosphatidylethanolamine/phosphatidyl-N-methylethanolamine N-methyltransferase: SCHCODRAFT_02615011.

## Phosphatidylethanolamine (PE) biosynthesis, PA => PS => PE (module M00093, complete in this genome)
(1) Phosphatidate <=> CDP-diacylglycerol. CTP + Phosphatidate <=> Diphosphate + CDP-diacylglycerol (R01799, EC 2.7.7.41). Catalysed by phosphatidate cytidylyltransferase: SCHCODRAFT_02670441 (SCHCO_02670441).
(2) CDP-diacylglycerol <=> Phosphatidylserine. CDP-diacylglycerol + L-Serine <=> CMP + Phosphatidylserine (R01800, EC 2.7.8.8). Catalysed by CDP-diacylglycerol---serine O-phosphatidyltransferase: SCHCODRAFT_02605959 (SCHCO_02605959).
(3) Phosphatidylserine <=> Phosphatidylethanolamine. Phosphatidylserine <=> Phosphatidylethanolamine + CO2 (R02055, EC 4.1.1.65). Catalysed by phosphatidylserine decarboxylase: SCHCODRAFT_02645057 (SCHCO_02645057).

## Arginine biosynthesis, ornithine => arginine (module M00844, complete in this genome)
(1) Carbamoyl phosphate + L-Ornithine <=> L-Citrulline. Carbamoyl phosphate + L-Ornithine <=> Orthophosphate + L-Citrulline (R01398, EC 2.1.3.3). Catalysed by ornithine carbamoyltransferase: SCHCODRAFT_02506090 (SCHCO_02506090).
(2) L-Citrulline + L-Aspartate <=> N-(L-Arginino)succinate. ATP + L-Citrulline + L-Aspartate <=> AMP + Diphosphate + N-(L-Arginino)succinate (R01954, EC 6.3.4.5). Catalysed by argininosuccinate synthase: SCHCODRAFT_02494852 (SCHCO_02494852).
(3) N-(L-Arginino)succinate <=> L-Arginine + Fumarate. N-(L-Arginino)succinate <=> Fumarate + L-Arginine (R01086, EC 4.3.2.1). Catalysed by argininosuccinate lyase: SCHCODRAFT_02606130 (SCHCO_02606130).

## Glycogen biosynthesis, glucose-1P => glycogen/starch (module M00854, complete in this genome)
(1) D-Glucose 1-phosphate <=> UDP-glucose. Reaction R00289 (SCHCODRAFT_02509686, SCHCODRAFT_02635040), as in step 3 of module M00549.
(2) UDP-glucose <=> Amylose. UDP-glucose + Amylose <=> UDP + Amylose (R00292, EC 2.4.1.11). Catalysed by glycogen synthase: SCHCODRAFT_02629739 (SCHCO_02629739); glycogenin: SCHCODRAFT_02565065 (SCHCO_02565065).
(3) From the substrate of step 1: D-Glucose 1-phosphate <=> ADP-glucose. Reaction R00948. No gene is listed for this step.
(4) ADP-glucose <=> Amylose. Reaction R02421. No gene is listed for this step.
(5) Amylose <=> Starch (R02110, EC 2.4.1.18). Catalysed by 1,4-alpha-glucan branching enzyme: SCHCODRAFT_02623174 (SCHCO_02623174).

## Ergothioneine biosynthesis, fungi, histidine => ergothioneine (module M01061, complete in this genome)
(1) L-Histidine <=> Hercynine. L-Histidine + 3 S-Adenosyl-L-methionine + H+ <=> Hercynine + 3 S-Adenosyl-L-homocysteine (R01169, EC 2.1.1.44). Catalysed by L-histidine Nalpha-methyltransferase / hercynylcysteine S-oxide synthase: SCHCODRAFT_02619710 (SCHCO_02619710).
(2) Hercynine <=> S-(Hercyn-2-yl)-L-cysteine S-oxide. Hercynine + L-Cysteine + Oxygen <=> S-(Hercyn-2-yl)-L-cysteine S-oxide + H2O (R11014, EC 1.21.3.10). Catalysed by L-histidine Nalpha-methyltransferase / hercynylcysteine S-oxide synthase: SCHCODRAFT_02619710.
(3) S-(Hercyn-2-yl)-L-cysteine S-oxide <=> Ergothioneine. S-(Hercyn-2-yl)-L-cysteine S-oxide + Reduced acceptor <=> Ergothioneine + Pyruvate + Ammonia + Acceptor (R11023, EC 4.4.1.36). Catalysed by hercynylcysteine S-oxide lyase: SCHCODRAFT_02620269 (SCHCO_02620269), SCHCODRAFT_02622385 (SCHCO_02622385), SCHCODRAFT_02728826 (SCHCO_02728826).

## GDP-Man biosynthesis, Man => GDP-Man (module M01015, complete in this genome)
(1) D-Mannose <=> D-Mannose 6-phosphate. ATP + D-Mannose <=> ADP + D-Mannose 6-phosphate (R01326, EC 2.7.1.1). Catalysed by hexokinase: SCHCODRAFT_02616310, SCHCODRAFT_02624360.
(2) D-Mannose 6-phosphate <=> D-Mannose 1-phosphate (R01818, EC 5.4.2.8). Catalysed by phosphomannomutase: SCHCODRAFT_02496110 (SCHCO_02496110).
(3) D-Mannose 1-phosphate <=> GDP-mannose. GTP + D-Mannose 1-phosphate <=> Diphosphate + GDP-mannose (R00885, EC 2.7.7.13). Catalysed by mannose-1-phosphate guanylyltransferase: SCHCODRAFT_02567361 (SCHCO_02567361).

## Polyamine biosynthesis, arginine => ornithine => putrescine (module M00134, complete in this genome)
(1) L-Arginine <=> L-Ornithine. L-Arginine + H2O <=> L-Ornithine + Urea (R00551, EC 3.5.3.1). Catalysed by arginase: SCHCODRAFT_02608151 (SCHCO_02608151).
(2) L-Ornithine <=> Putrescine. L-Ornithine <=> Putrescine + CO2 (R00670, EC 4.1.1.17). Catalysed by ornithine decarboxylase: SCHCODRAFT_02605850 (SCHCO_02605850).

## Sphingosine degradation (module M00100, complete in this genome)
(1) Sphingosine <=> Sphingosine 1-phosphate. Sphingosine + ATP <=> Sphingosine 1-phosphate + ADP (R01926, EC 2.7.1.91). Catalysed by sphingosine kinase: SCHCODRAFT_02682446 (SCHCO_02682446).
(2) Sphingosine 1-phosphate <=> Ethanolamine phosphate. Sphingosine 1-phosphate <=> Ethanolamine phosphate + Hexadecenal (R06516, EC 4.1.2.27). Catalysed by sphinganine-1-phosphate aldolase: SCHCODRAFT_02634051 (SCHCO_02634051).

## Glycogen degradation, glycogen => glucose-6P (module M00855, complete in this genome)
(1) Starch <=> D-Glucose 1-phosphate. Starch + Orthophosphate <=> Amylose + D-Glucose 1-phosphate (R02111, EC 2.4.1.1). Catalysed by glycogen phosphorylase: SCHCODRAFT_02068434 (SCHCO_02068434); glycogen debranching enzyme: SCHCODRAFT_02598145 (SCHCO_02598145).
(2) D-Glucose 1-phosphate <=> D-Glucose 6-phosphate (R08639, EC 5.4.2.2). Catalysed by phosphoglucomutase: SCHCODRAFT_076183.

## Lipoic acid biosynthesis, eukaryotes, octanoyl-ACP => dihydrolipoyl-H (module M00882, complete in this genome)
(1) Octanoyl-[acp] <=> [Glycine cleavage system H]-N6-octanoyl-L-lysine. Octanoyl-[acp] + Glycine cleavage system H <=> [Glycine cleavage system H]-N6-octanoyl-L-lysine + Acyl-carrier protein (R12428, EC 2.3.1.181). Catalysed by lipoyl(octanoyl) transferase 2: SCHCODRAFT_02608159 (SCHCO_02608159).
(2) [Glycine cleavage system H]-N6-octanoyl-L-lysine <=> Dihydrolipoylprotein. [Glycine cleavage system H]-N6-octanoyl-L-lysine + [Fe-S] cluster scaffold protein carrying a [4Fe-4S]2+ cluster + 2 S-Adenosyl-L-methionine + 2 Reduced [2Fe-2S] ferredoxin + 8 H+ <=> Dihydrolipoylprotein + [Fe-S] cluster scaffold protein + 2 Hydrogen sulfide + 4 Fe2+ + 2 L-Methionine + 2 5'-Deoxyadenosine + 2 Oxidized [2Fe-2S] ferredoxin (R12424, EC 2.8.1.8). Catalysed by lipoyl synthase: SCHCODRAFT_02488982 (SCHCO_02488982).

## GDP-L-Fuc biosynthesis, GDP-Man => GDP-L-Fuc (module M01016, complete in this genome)
(1) GDP-mannose <=> GDP-4-dehydro-6-deoxy-D-mannose. GDP-mannose <=> GDP-4-dehydro-6-deoxy-D-mannose + H2O (R00888, EC 4.2.1.47). Catalysed by GDPmannose 4,6-dehydratase: SCHCODRAFT_02628332 (SCHCO_02628332).
(2) GDP-4-dehydro-6-deoxy-D-mannose <=> GDP-L-fucose. GDP-L-fucose + NADP+ <=> GDP-4-dehydro-6-deoxy-D-mannose + NADPH + H+ (R05692, EC 1.1.1.271). Catalysed by GDP-L-fucose synthase: SCHCODRAFT_02628322 (SCHCO_02628322).

## beta-Oxidation (module M00087, partly present)
(1) Palmitoyl-CoA <=> trans-Hexadec-2-enoyl-CoA. Palmitoyl-CoA + FAD <=> trans-Hexadec-2-enoyl-CoA + FADH2 (R01279, EC 1.3.3.6, 1.3.8.7). Catalysed by acyl-CoA oxidase: SCHCODRAFT_02639639 (SCHCO_02639639); acyl-CoA dehydrogenase: SCHCODRAFT_02623930.
(2) trans-Hexadec-2-enoyl-CoA <=> (S)-3-Hydroxyhexadecanoyl-CoA. (S)-3-Hydroxyhexadecanoyl-CoA <=> trans-Hexadec-2-enoyl-CoA + H2O (R04738, EC 4.2.1.17). Catalysed by enoyl-CoA hydratase: SCHCODRAFT_02509648 (SCHCO_02509648).
(3) (S)-3-Hydroxyhexadecanoyl-CoA <=> 3-Oxopalmitoyl-CoA. Reaction R04737. No gene is listed for this step.
(4) 3-Oxopalmitoyl-CoA <=> Tetradecanoyl-CoA + Acetyl-CoA. Tetradecanoyl-CoA + Acetyl-CoA <=> CoA + 3-Oxopalmitoyl-CoA (R03991, EC 2.3.1.16). Catalysed by acetyl-CoA acyltransferase 1: SCHCODRAFT_02510085 (SCHCO_02510085), SCHCODRAFT_02611836 (SCHCO_02611836), SCHCODRAFT_02617245 (SCHCO_02617245).
(5) Tetradecanoyl-CoA <=> trans-Tetradec-2-enoyl-CoA. Tetradecanoyl-CoA + FAD <=> trans-Tetradec-2-enoyl-CoA + FADH2 (R03990, EC 1.3.3.6, 1.3.8.7). Catalysed by acyl-CoA oxidase: SCHCODRAFT_02639639; acyl-CoA dehydrogenase: SCHCODRAFT_02623930.
(6) trans-Tetradec-2-enoyl-CoA <=> (S)-3-Hydroxytetradecanoyl-CoA. (S)-3-Hydroxytetradecanoyl-CoA <=> trans-Tetradec-2-enoyl-CoA + H2O (R04740, EC 4.2.1.17). Catalysed by enoyl-CoA hydratase: SCHCODRAFT_02509648.
(7) (S)-3-Hydroxytetradecanoyl-CoA <=> 3-Oxotetradecanoyl-CoA. Reaction R04739. No gene is listed for this step.
(8) 3-Oxotetradecanoyl-CoA <=> Lauroyl-CoA + Acetyl-CoA. Lauroyl-CoA + Acetyl-CoA <=> CoA + 3-Oxotetradecanoyl-CoA (R03858, EC 2.3.1.16). Catalysed by acetyl-CoA acyltransferase 1: SCHCODRAFT_02510085, SCHCODRAFT_02611836, SCHCODRAFT_02617245.
(9) Lauroyl-CoA <=> 2-trans-Dodecenoyl-CoA. Lauroyl-CoA + FAD <=> 2-trans-Dodecenoyl-CoA + FADH2 (R03857, EC 1.3.3.6, 1.3.8.7). Catalysed by acyl-CoA oxidase: SCHCODRAFT_02639639; acyl-CoA dehydrogenase: SCHCODRAFT_02623930.
(10) 2-trans-Dodecenoyl-CoA <=> (S)-3-Hydroxydodecanoyl-CoA. (S)-3-Hydroxydodecanoyl-CoA <=> 2-trans-Dodecenoyl-CoA + H2O (R04170, EC 4.2.1.17). Catalysed by enoyl-CoA hydratase: SCHCODRAFT_02509648.
(11) (S)-3-Hydroxydodecanoyl-CoA <=> 3-Oxododecanoyl-CoA. Reaction R04741. No gene is listed for this step.
(12) 3-Oxododecanoyl-CoA <=> Decanoyl-CoA + Acetyl-CoA. Decanoyl-CoA + Acetyl-CoA <=> CoA + 3-Oxododecanoyl-CoA (R04742, EC 2.3.1.16). Catalysed by acetyl-CoA acyltransferase 1: SCHCODRAFT_02510085, SCHCODRAFT_02611836, SCHCODRAFT_02617245.
(13) Decanoyl-CoA <=> trans-Dec-2-enoyl-CoA. Decanoyl-CoA + FAD <=> trans-Dec-2-enoyl-CoA + FADH2 (R04754, EC 1.3.3.6, 1.3.8.7). Catalysed by acyl-CoA oxidase: SCHCODRAFT_02639639; acyl-CoA dehydrogenase: SCHCODRAFT_02623930.
(14) trans-Dec-2-enoyl-CoA <=> (S)-Hydroxydecanoyl-CoA. (S)-Hydroxydecanoyl-CoA <=> trans-Dec-2-enoyl-CoA + H2O (R04744, EC 4.2.1.17). Catalysed by enoyl-CoA hydratase: SCHCODRAFT_02509648.
(15) (S)-Hydroxydecanoyl-CoA <=> 3-Oxodecanoyl-CoA. Reaction R04743. No gene is listed for this step.
(16) 3-Oxodecanoyl-CoA <=> Octanoyl-CoA + Acetyl-CoA. Octanoyl-CoA + Acetyl-CoA <=> CoA + 3-Oxodecanoyl-CoA (R03778, EC 2.3.1.16). Catalysed by acetyl-CoA acyltransferase 1: SCHCODRAFT_02510085, SCHCODRAFT_02611836, SCHCODRAFT_02617245.
(17) Octanoyl-CoA <=> trans-Oct-2-enoyl-CoA. Octanoyl-CoA + FAD <=> trans-Oct-2-enoyl-CoA + FADH2 (R03777, EC 1.3.3.6, 1.3.8.7). Catalysed by acyl-CoA oxidase: SCHCODRAFT_02639639; acyl-CoA dehydrogenase: SCHCODRAFT_02623930.
(18) trans-Oct-2-enoyl-CoA <=> (S)-3-Hydroxyoctanoyl-CoA. (S)-3-Hydroxyoctanoyl-CoA <=> trans-Oct-2-enoyl-CoA + H2O (R04746, EC 4.2.1.17). Catalysed by enoyl-CoA hydratase: SCHCODRAFT_02509648.
(19) (S)-3-Hydroxyoctanoyl-CoA <=> 3-Oxooctanoyl-CoA. Reaction R04745. No gene is listed for this step.
(20) 3-Oxooctanoyl-CoA <=> Hexanoyl-CoA + Acetyl-CoA. Hexanoyl-CoA + Acetyl-CoA <=> CoA + 3-Oxooctanoyl-CoA (R04747, EC 2.3.1.16). Catalysed by acetyl-CoA acyltransferase 1: SCHCODRAFT_02510085, SCHCODRAFT_02611836, SCHCODRAFT_02617245.
(21) Hexanoyl-CoA <=> trans-Hex-2-enoyl-CoA. Hexanoyl-CoA + FAD <=> trans-Hex-2-enoyl-CoA + FADH2 (R04751, EC 1.3.3.6, 1.3.8.5, 1.3.8.7). Catalysed by acyl-CoA oxidase: SCHCODRAFT_02639639; acyl-CoA dehydrogenase: SCHCODRAFT_02623930; short-chain 2-methylacyl-CoA dehydrogenase: SCHCODRAFT_02645843 (SCHCO_02645843).
(22) trans-Hex-2-enoyl-CoA <=> (S)-Hydroxyhexanoyl-CoA. (S)-Hydroxyhexanoyl-CoA <=> trans-Hex-2-enoyl-CoA + H2O (R04749, EC 4.2.1.17). Catalysed by enoyl-CoA hydratase: SCHCODRAFT_02509648.
(23) (S)-Hydroxyhexanoyl-CoA <=> 3-Oxohexanoyl-CoA. Reaction R04748. No gene is listed for this step.
(24) 3-Oxohexanoyl-CoA <=> Butanoyl-CoA + Acetyl-CoA. Acetyl-CoA + Butanoyl-CoA <=> CoA + 3-Oxohexanoyl-CoA (R01177, EC 2.3.1.16, 2.3.1.9). Catalysed by acetyl-CoA C-acetyltransferase: SCHCODRAFT_02622653 (SCHCO_02622653); acetyl-CoA acyltransferase 1: SCHCODRAFT_02510085, SCHCODRAFT_02611836, SCHCODRAFT_02617245.
(25) Butanoyl-CoA <=> Crotonoyl-CoA. Butanoyl-CoA + FAD <=> FADH2 + Crotonoyl-CoA (R01175, EC 1.3.3.6, 1.3.8.7). Catalysed by acyl-CoA oxidase: SCHCODRAFT_02639639; acyl-CoA dehydrogenase: SCHCODRAFT_02623930; short-chain 2-methylacyl-CoA dehydrogenase: SCHCODRAFT_02645843.
(26) Crotonoyl-CoA <=> (S)-3-Hydroxybutanoyl-CoA. (S)-3-Hydroxybutanoyl-CoA <=> Crotonoyl-CoA + H2O (R03026, EC 4.2.1.17). Catalysed by enoyl-CoA hydratase: SCHCODRAFT_02509648.
(27) (S)-3-Hydroxybutanoyl-CoA <=> Acetoacetyl-CoA. Reaction R01975. No gene is listed for this step.
(28) Acetoacetyl-CoA <=> Acetyl-CoA. 2 Acetyl-CoA <=> CoA + Acetoacetyl-CoA (R00238, EC 2.3.1.16, 2.3.1.9). Catalysed by acetyl-CoA C-acetyltransferase: SCHCODRAFT_02622653; acetyl-CoA acyltransferase 1: SCHCODRAFT_02510085, SCHCODRAFT_02611836, SCHCODRAFT_02617245.

## N-glycan precursor biosynthesis (module M00055, partly present)
(1) Dolichyl phosphate <=> N-Acetyl-D-glucosaminyldiphosphodolichol. UDP-N-acetyl-alpha-D-glucosamine + Dolichyl phosphate <=> UMP + N-Acetyl-D-glucosaminyldiphosphodolichol (R05969, EC 2.7.8.15). Catalysed by UDP-N-acetylglucosamine--dolichyl-phosphate N-acetylglucosaminephosphotransferase: SCHCODRAFT_02615534 (SCHCO_02615534).
(2) N-Acetyl-D-glucosaminyldiphosphodolichol <=> N,N'-Chitobiosyldiphosphodolichol. UDP-N-acetyl-D-glucosamine + N-Acetyl-D-glucosaminyldiphosphodolichol <=> UDP + N,N'-Chitobiosyldiphosphodolichol (R05970, EC 2.4.1.141). Catalysed by beta-1,4-N-acetylglucosaminyltransferase: SCHCODRAFT_02634661 (SCHCO_02634661).
(3) N,N'-Chitobiosyldiphosphodolichol <=> (GlcNAc)2 (Man)1 (PP-Dol)1. GDP-D-mannose + N,N'-Chitobiosyldiphosphodolichol <=> GDP + G00003 (R05972, EC 2.4.1.142). Catalysed by beta-1,4-mannosyltransferase: SCHCODRAFT_048280 (SCHCO_048280).
(4) (GlcNAc)2 (Man)1 (PP-Dol)1 <=> (GlcNAc)2 (Man)2 (PP-Dol)1. GDP-D-mannose + G00003 <=> GDP + G00004 (R05973, EC 2.4.1.132). Catalysed by alpha-1,3/alpha-1,6-mannosyltransferase: SCHCODRAFT_02630867 (SCHCO_02630867).
(5) (GlcNAc)2 (Man)2 (PP-Dol)1 <=> (GlcNAc)2 (Man)3 (PP-Dol)1. GDP-D-mannose + G00004 <=> GDP + G00005 (R06238, EC 2.4.1.257). Catalysed by alpha-1,3/alpha-1,6-mannosyltransferase: SCHCODRAFT_02630867.
(6) (GlcNAc)2 (Man)3 (PP-Dol)1 <=> (GlcNAc)2 (Man)4 (PP-Dol)1. G00005 + GDP-D-mannose <=> G10526 + GDP (R06127, EC 2.4.1.131). Catalysed by alpha-1,2-mannosyltransferase: SCHCODRAFT_02697704 (SCHCO_02697704).
(7) (GlcNAc)2 (Man)4 (PP-Dol)1 <=> (GlcNAc)2 (Man)5 (PP-Dol)1. G10526 + GDP-D-mannose <=> G00006 + GDP (R06128, EC 2.4.1.131). Catalysed by alpha-1,2-mannosyltransferase: SCHCODRAFT_02697704.
(8) (GlcNAc)2 (Man)5 (PP-Dol)1 <=> (GlcNAc)2 (Man)6 (PP-Dol)1. Dolichyl phosphate D-mannose + G00006 <=> Dolichyl phosphate + G10595 (R06258, EC 2.4.1.258). Catalysed by alpha-1,3-mannosyltransferase: SCHCODRAFT_02524870 (SCHCO_02524870).
(9) (GlcNAc)2 (Man)6 (PP-Dol)1 <=> (GlcNAc)2 (Man)7 (PP-Dol)1. Dolichyl phosphate D-mannose + G10595 <=> Dolichyl phosphate + G10596 (R06259, EC 2.4.1.259). Catalysed by alpha-1,2-mannosyltransferase: SCHCODRAFT_02610799 (SCHCO_02610799).
(10) (GlcNAc)2 (Man)7 (PP-Dol)1 <=> (GlcNAc)2 (Man)8 (PP-Dol)1. Dolichyl phosphate D-mannose + G10596 <=> Dolichyl phosphate + G10597 (R06260, EC 2.4.1.260). Catalysed by alpha-1,6-mannosyltransferase: SCHCODRAFT_02487496 (SCHCO_02487496).
(11) (GlcNAc)2 (Man)8 (PP-Dol)1 <=> (GlcNAc)2 (Man)9 (PP-Dol)1. Dolichyl phosphate D-mannose + G10597 <=> Dolichyl phosphate + G00007 (R06261, EC 2.4.1.261). Catalysed by alpha-1,2-mannosyltransferase: SCHCODRAFT_02610799.
(12) From the substrate of step 1: Dolichyl phosphate <=> Dolichyl beta-D-glucosyl phosphate. UDP-glucose + Dolichyl phosphate <=> UDP + Dolichyl beta-D-glucosyl phosphate (R01005, EC 2.4.1.117). Catalysed by dolichyl-phosphate beta-glucosyltransferase: SCHCODRAFT_02495224 (SCHCO_02495224).
(13) Dolichyl beta-D-glucosyl phosphate + (GlcNAc)2 (Man)9 (PP-Dol)1 <=> (Glc)1 (GlcNAc)2 (Man)9 (PP-Dol)1. Dolichyl D-glucosyl phosphate + G00007 <=> Dolichyl phosphate + G10598 (R06262, EC 2.4.1.267). Catalysed by alpha-1,3-glucosyltransferase: SCHCODRAFT_02615751 (SCHCO_02615751).
(14) (Glc)1 (GlcNAc)2 (Man)9 (PP-Dol)1 <=> (Glc)2 (GlcNAc)2 (Man)9 (PP-Dol)1. Dolichyl D-glucosyl phosphate + G10598 <=> Dolichyl phosphate + G10599 (R06263, EC 2.4.1.265). Catalysed by alpha-1,3-glucosyltransferase: SCHCODRAFT_02622631 (SCHCO_02622631).
(15) (Glc)2 (GlcNAc)2 (Man)9 (PP-Dol)1 <=> (Glc)3 (GlcNAc)2 (Man)9 (PP-Dol)1. Dolichyl D-glucosyl phosphate + G10599 <=> Dolichyl phosphate + G00008 (R06264, EC 2.4.1.256). Catalysed by alpha-1,2-glucosyltransferase: SCHCODRAFT_02609673 (SCHCO_02609673).

## Ergocalciferol biosynthesis, FPP => ergosterol/ergocalciferol (module M00102, partly present)
(1) trans,trans-Farnesyl diphosphate <=> Presqualene diphosphate. 2 trans,trans-Farnesyl diphosphate <=> Diphosphate + Presqualene diphosphate (R00702, EC 2.5.1.21). Catalysed by farnesyl-diphosphate farnesyltransferase: SCHCODRAFT_02603898 (SCHCO_02603898).
(2) Presqualene diphosphate <=> Squalene. Presqualene diphosphate + NADPH + H+ <=> Diphosphate + Squalene + NADP+ (R02872, EC 2.5.1.21). Catalysed by farnesyl-diphosphate farnesyltransferase: SCHCODRAFT_02603898.
(3) Squalene <=> (S)-2,3-Epoxysqualene. Squalene + Oxygen + [Reduced NADPH---hemoprotein reductase] <=> (S)-2,3-Epoxysqualene + [Oxidized NADPH---hemoprotein reductase] + H2O (R02874, EC 1.14.14.17). Catalysed by squalene monooxygenase: SCHCODRAFT_02514140 (SCHCO_02514140), SCHCODRAFT_02645878 (SCHCO_02645878).
(4) (S)-2,3-Epoxysqualene <=> Lanosterol. Reaction R03199. No gene is listed for this step.
(5) Lanosterol <=> 4,4-Dimethyl-5alpha-cholesta-8,14,24-trien-3beta-ol. Lanosterol + 3 [Reduced NADPH---hemoprotein reductase] + 3 Oxygen <=> 4,4-Dimethyl-5alpha-cholesta-8,14,24-trien-3beta-ol + Formate + 3 [Oxidized NADPH---hemoprotein reductase] + 4 H2O (R05640, EC 1.14.14.154). Catalysed by sterol 14alpha-demethylase: SCHCODRAFT_02627525 (SCHCO_02627525).
(6) 4,4-Dimethyl-5alpha-cholesta-8,14,24-trien-3beta-ol <=> 14-Demethyllanosterol. 14-Demethyllanosterol + NADP+ <=> 4,4-Dimethyl-5alpha-cholesta-8,14,24-trien-3beta-ol + NADPH + H+ (R05639, EC 1.3.1.70). Catalysed by Delta14-sterol reductase: SCHCODRAFT_02643127 (SCHCO_02643127).
(7) 14-Demethyllanosterol <=> 4alpha-Methylzymosterol-4-carboxylate. 14-Demethyllanosterol + 6 Ferrocytochrome b5 + 3 Oxygen + 6 H+ <=> 4alpha-Methylzymosterol-4-carboxylate + 6 Ferricytochrome b5 + 4 H2O (R07509, EC 1.14.18.9). Catalysed by methylsterol monooxygenase: SCHCODRAFT_02628730 (SCHCO_02628730).
(8) 4alpha-Methylzymosterol-4-carboxylate <=> 3-Keto-4-methylzymosterol. Reaction R07494. No gene is listed for this step.
(9) 3-Keto-4-methylzymosterol <=> 4alpha-Methylzymosterol. 3-Keto-4-methylzymosterol + NADPH + H+ <=> 4alpha-Methylzymosterol + NADP+ (R07495, EC 1.1.1.270). Catalysed by 3-keto steroid reductase: SCHCODRAFT_02624672 (SCHCO_02624672).
(10) 4alpha-Methylzymosterol <=> 4alpha-Carboxy-5alpha-cholesta-8,24-dien-3beta-ol. 4alpha-Methylzymosterol + 6 Ferrocytochrome b5 + 3 Oxygen + 6 H+ <=> 4alpha-Carboxy-5alpha-cholesta-8,24-dien-3beta-ol + 6 Ferricytochrome b5 + 4 H2O (R12403, EC 1.14.18.9). Catalysed by methylsterol monooxygenase: SCHCODRAFT_02628730.
(11) 4alpha-Carboxy-5alpha-cholesta-8,24-dien-3beta-ol <=> Zymosterone. Reaction R12404. No gene is listed for this step.
(12) Zymosterone <=> Zymosterol. Zymosterone + NADPH + H+ <=> Zymosterol + NADP+ (R12405, EC 1.1.1.270). Catalysed by 3-keto steroid reductase: SCHCODRAFT_02624672.
(13) Zymosterol <=> Fecosterol. S-Adenosyl-L-methionine + Zymosterol <=> S-Adenosyl-L-homocysteine + Fecosterol (R04427, EC 2.1.1.41). Catalysed by sterol 24-C-methyltransferase: SCHCODRAFT_02052297 (SCHCO_02052297), SCHCODRAFT_02512248 (SCHCO_02512248), SCHCODRAFT_02601905 (SCHCO_02601905), SCHCODRAFT_02627257 (SCHCO_02627257), SCHCODRAFT_02680330 (SCHCO_02680330), SCHCODRAFT_02751485 (SCHCO_02751485).
(14) Fecosterol <=> Episterol (R07497). Catalysed by C-8 sterol isomerase: SCHCODRAFT_02624582 (SCHCO_02624582).
(15) Episterol <=> 5-Dehydroepisterol. Episterol + 2 Ferrocytochrome b5 + Oxygen + 2 H+ <=> 5-Dehydroepisterol + 2 Ferricytochrome b5 + 2 H2O (R07491, EC 1.14.19.20). Catalysed by Delta7-sterol 5-desaturase: SCHCODRAFT_02543117 (SCHCO_02543117), SCHCODRAFT_02632253 (SCHCO_02632253).
(16) 5-Dehydroepisterol <=> Ergosta-5,7,22,24(28)-tetraen-3beta-ol. 5-Dehydroepisterol + NADPH + H+ + Oxygen <=> Ergosta-5,7,22,24(28)-tetraen-3beta-ol + NADP+ + 2 H2O (R07506, EC 1.14.19.41). Catalysed by sterol 22-desaturase: SCHCODRAFT_02609502 (SCHCO_02609502).
